Cecum.out.p_ctg.gfa.seq.fa.len.circular.fa.009 (ParkinsonLab/ChickenGIT_modeling): Escherichia coli serotype O:85/Salmonella enterica serotype O:17 O antigen biosynthesis
Organism: an organism or community that the file does not name
3 reactions and 1 gene.

reaction | equation | compartment | EC | gene rule | PMID
rxn00292_c0: UDP-N-acetyl-D-glucosamine 2-epimerase | H2O + UDP-N-acetylglucosamine → UDP + N-Acetyl-D-mannosamine | cytosol | 5.1.3.14 | Cecum_out_p_ctg_gfa_seq_fa_len_circular__1402995_1404095 | -
rxn00297_c0: UDP-N-acetyl-D-glucosamine 2-epimerase | UDP-N-acetylglucosamine ⇌ UDP-N-acetyl-D-mannosamine | cytosol | 5.1.3.14 | Cecum_out_p_ctg_gfa_seq_fa_len_circular__1402995_1404095 | -
rxn01953_c0: N-acetyl-D-mannosamine N-acetylmannosaminohydrolase | H2O + UDP-N-acetyl-D-mannosamine → UDP + N-Acetyl-D-mannosamine | cytosol | 5.1.3.14 | Cecum_out_p_ctg_gfa_seq_fa_len_circular__1402995_1404095 | -